One subsystem of AGORA2 Staphylococcus aureus A10102, a genome-scale metabolic model of Staphylococcus aureus A10102, version 2.01: 4 reactions and 4 genes.

1. Adenine Phosphoribosyltransferase, EC 2.4.2.7, 2.4.2.8
   Adenine + 5-Phospho-alpha-D-ribose 1-diphosphate → AMP + Diphosphate  (cytosol)
   Genes: SAQG_RS14060

2. Guanine Phosphoribosyltransferase, EC 2.4.2.22, 2.4.2.7, 2.4.2.8
   Guanine + 5-Phospho-alpha-D-ribose 1-diphosphate → GMP + Diphosphate  (cytosol)
   Genes: SAQG_RS17265

3. Hypoxanthine Phosphoribosyltransferase (Hypoxanthine), EC 2.4.2.8
   Hypoxanthine + 5-Phospho-alpha-D-ribose 1-diphosphate → IMP + Diphosphate  (cytosol)
   Genes: SAQG_RS17265

4. uracil phosphoribosyltransferase, EC 2.4.2.9
   5-Phospho-alpha-D-ribose 1-diphosphate + uracil → Diphosphate + UMP  (cytosol)
   Genes: (SAQG_RS10950 or SAQG_RS17130) and SAQG_RS10950

Genes: SAQG_RS14060, SAQG_RS17265, SAQG_RS10950, SAQG_RS17130

Subsystem: Nucleotide salvage pathway